One subsystem of AGORA2 Staphylococcus aureus M0280, a genome-scale metabolic model of Staphylococcus aureus M0280, version 2.01: 12 reactions and 9 genes.

reaction | equation | compartment | EC | gene rule | PMID
4-amino-5-hydroxymethyl-2-methylpyrimidine synthetase | 5-amino-1-(5-phospho-D-ribosyl)imidazole + H2O -> 4-Amino-5-hydroxymethyl-2-methylpyrimidine + glycolaldehyde + 0.5 O2 + phosphate | cytosol | - | - | -
hydroxymethylpyrimidine kinase (ATP) | 4-Amino-5-hydroxymethyl-2-methylpyrimidine + ATP -> 4-Amino-2-methyl-5-phosphomethylpyrimidine + ADP + H+ | cytosol | 2.7.1.49 | UGO_RS10905 | -
phosphomethylpyrimidine kinase | 4-Amino-2-methyl-5-phosphomethylpyrimidine + ATP -> 2-Methyl-4-amino-5-hydroxymethylpyrimidine diphosphate + ADP | cytosol | 2.7.4.7 | 1158520.3.1333_18.peg | -
thiamine-phosphate diphosphorylase | 2-Methyl-4-amino-5-hydroxymethylpyrimidine diphosphate + 4-Methyl-5-(2-phosphoethyl)-thiazole + H+ -> Diphosphate + Thiamin monophosphate | cytosol | 2.5.1.3 | UGO_RS10895 | -
Thiamin Phosphatase | H2O + Thiamin monophosphate -> phosphate + Thiamin | cytosol | 3.1.3.1, 3.1.3.100, 3.1.3.2 | - | -
Thiamin Pyrophosphokinase (Ec 2.7.6.2) | ATP + Thiamin -> AMP + H+ + Thiamine diphosphate | cytosol | 2.7.6.2 | UGO_RS06070 | -
thiaminase | H2O + Thiamin -> 4-Amino-5-hydroxymethyl-2-methylpyrimidine + 4-Methyl-5-(2-hydroxyethyl)-thiazole + H+ | cytosol | 3.5.99.2 | UGO_RS10910 | -
hydroxyethylthiazole kinase | 4-Methyl-5-(2-hydroxyethyl)-thiazole + ATP -> 4-Methyl-5-(2-phosphoethyl)-thiazole + ADP + H+ | cytosol | 2.7.1.50 | UGO_RS10900 | -
Thiamine-phosphate diphosphorylase | 2-Methyl-4-amino-5-hydroxymethylpyrimidine diphosphate + 4-Methyl-5-[2-(phosphonooxy)ethyl]-1,3-thiazole-2-carboxylate + 2 H+ <-> CO2 + Diphosphate + Thiamin monophosphate | cytosol | - | 1158520.3.1331_5.peg | -
4-amino-2-methyl-5-phosphomethylpyrimidine synthetase | 5-amino-1-(5-phospho-D-ribosyl)imidazole + H2O + NAD+ -> 4-Amino-2-methyl-5-phosphomethylpyrimidine + 2 Formate + 3 H+ + NADH | cytosol | - | - | -
tRNA uracil 4-sulfurtransferase | Adenylyl-[ThiS protein] + S-sulfanylcysteine-[IscS protein] + NADPH <-> AMP + HS-[IscS protein] + NADP+ + Thiocarboxy-[ThiS protein] | cytosol | - | 1158520.3.938_21.peg | -
thiazole phosphate synthesis | ATP + L-cysteine + 1-deoxy-D-xylulose 5-phosphate + L-tyrosine -> 4-Hydroxy-benzyl alcohol + 4-Methyl-5-(2-phosphoethyl)-thiazole + L-alanine + AMP + CO2 + H2O + H+ + Diphosphate | cytosol | - | unknown genes and UGO_RS08345 | -

Subsystem: Thiamine metabolism